One subsystem of TparvaMuguga (maureencarey/paradigm), a genome-scale metabolic model of an organism or community that the file does not name: 30 reactions and 3 genes.
The model file names no subsystems; reactions are grouped by the subsystem or pathway that their identifiers have in BiGG, VMH, KEGG or MetaCyc, so a group may be only a fragment of its pathway.

- 14 H+ + Isobutyryl-CoA + 5 Malonyl CoA C24H33N7O19P3S + 10 Nicotinamide adenine dinucleotide phosphate - reduced → 5 CO2 + 6 Coenzyme A + Fatty acid (Iso-C14:0) + 4 H2O + 10 Nicotinamide adenine dinucleotide phosphate in the cytosol. B-ketoacyl synthetase (Iso-C14:0) (EC 2.3.1.41), encoded by TP04_0605-t26_1-p1.
- 14 H+ + Isovaleryl-CoA + 5 Malonyl CoA C24H33N7O19P3S + 10 Nicotinamide adenine dinucleotide phosphate - reduced → 5 CO2 + 6 Coenzyme A + Fatty acid (Iso-C15:0) + 4 H2O + 10 Nicotinamide adenine dinucleotide phosphate in the cytosol. B-ketoacyl synthetase (Iso-C15:0) (EC 2.3.1.41), encoded by TP04_0605-t26_1-p1.
- 16 H+ + Isobutyryl-CoA + 6 Malonyl CoA C24H33N7O19P3S + 11 Nicotinamide adenine dinucleotide phosphate - reduced → 6 CO2 + 7 Coenzyme A + Fatty acid (Iso-C16:1) + 5 H2O + 11 Nicotinamide adenine dinucleotide phosphate in the cytosol. B-ketoacyl synthetase (Iso-C16:1) (EC 2.3.1.41), encoded by TP04_0605-t26_1-p1.
- 17 H+ + Isobutyryl-CoA + 6 Malonyl CoA C24H33N7O19P3S + 12 Nicotinamide adenine dinucleotide phosphate - reduced → 6 CO2 + 7 Coenzyme A + Fatty acid (iso-C16:0) + 5 H2O + 12 Nicotinamide adenine dinucleotide phosphate in the cytosol. B-ketoacyl synthetase (Iso-C16:0) (EC 2.3.1.41), encoded by TP04_0605-t26_1-p1.
- Acetyl-CoA + 19 H+ + 7 Malonyl CoA C24H33N7O19P3S + 13 Nicotinamide adenine dinucleotide phosphate - reduced → 7 CO2 + 8 Coenzyme A + 6 H2O + Hexadecenoate (n-C16:1) + 13 Nicotinamide adenine dinucleotide phosphate in the cytosol. B-ketoacyl synthetase (n-C16:1), encoded by TP04_0605-t26_1-p1.
- Acetoacetyl-ACP + 11 H+ + 3 Malonyl-[acyl-carrier protein] + 8 Nicotinamide adenine dinucleotide phosphate - reduced → 3 Acyl carrier protein + 3 CO2 + Decanoyl-ACP (n-C10:0ACP) + 4 H2O + 8 Nicotinamide adenine dinucleotide phosphate in the cytosol. Fatty acid biosynthesis (n-C10:0), encoded by TP04_0606-t26_1-p1.
- Decanoyl-ACP (n-C10:0ACP) + 3 H+ + Malonyl-[acyl-carrier protein] + 2 Nicotinamide adenine dinucleotide phosphate - reduced → Acyl carrier protein + CO2 + Dodecanoyl-ACP (n-C12:0ACP) + H2O + 2 Nicotinamide adenine dinucleotide phosphate in the cytosol. Fatty acid biosynthesis (n-C12:0), encoded by TP04_0606-t26_1-p1.
- Dodecanoyl-ACP (n-C12:0ACP) + 2 H+ + Malonyl-[acyl-carrier protein] + Nicotinamide adenine dinucleotide phosphate - reduced → Acyl carrier protein + CO2 + H2O + Nicotinamide adenine dinucleotide phosphate + Cis-tetradec-7-enoyl-[acyl-carrier protein] (n-C14:1) in the cytosol. Fatty acid biosynthesis (n-C14:1), encoded by TP04_0606-t26_1-p1.
- Dodecanoyl-ACP (n-C12:0ACP) + 3 H+ + Malonyl-[acyl-carrier protein] + 2 Nicotinamide adenine dinucleotide phosphate - reduced → Acyl carrier protein + CO2 + H2O + Myristoyl-ACP (n-C14:0ACP) + 2 Nicotinamide adenine dinucleotide phosphate in the cytosol. Fatty acid biosynthesis (n-C14:0), encoded by TP04_0606-t26_1-p1.
- 3 H+ + Malonyl-[acyl-carrier protein] + Myristoyl-ACP (n-C14:0ACP) + 2 Nicotinamide adenine dinucleotide phosphate - reduced → Acyl carrier protein + CO2 + H2O + 2 Nicotinamide adenine dinucleotide phosphate + Palmitoyl-ACP (n-C16:0ACP) in the cytosol. Fatty acid biosynthesis (n-C16:0), encoded by TP04_0606-t26_1-p1.
- 2 H+ + Malonyl-[acyl-carrier protein] + Nicotinamide adenine dinucleotide phosphate - reduced + Palmitoyl-ACP (n-C16:0ACP) → (R)-3-Hydroxyoctadecanoyl-[acyl-carrier protein] + Acyl carrier protein + CO2 + Nicotinamide adenine dinucleotide phosphate in the cytosol. 3-hydroxy-octadecanoyl-ACP synthesis, encoded by TP04_0606-t26_1-p1.
- 2 H+ + Malonyl-[acyl-carrier protein] + Nicotinamide adenine dinucleotide phosphate - reduced + Palmitoyl-ACP (n-C16:0ACP) → Acyl carrier protein + CO2 + H2O + Nicotinamide adenine dinucleotide phosphate + Cis-octadec-11-enoyl-[acyl-carrier protein] (n-C18:1) in the cytosol. Fatty acid biosynthesis (n-C18:1), encoded by TP04_0606-t26_1-p1.
- 3 H+ + Malonyl-[acyl-carrier protein] + 2 Nicotinamide adenine dinucleotide phosphate - reduced + Palmitoyl-ACP (n-C16:0ACP) → Acyl carrier protein + CO2 + H2O + 2 Nicotinamide adenine dinucleotide phosphate + Octadecanoyl-ACP (n-C18:0ACP) in the cytosol. Fatty acid biosynthesis (n-C18:0), encoded by TP04_0606-t26_1-p1.
- 3 H+ + Malonyl-[acyl-carrier protein] + 2 Nicotinamide adenine dinucleotide phosphate - reduced + Octadecanoyl-ACP (n-C18:0ACP) → Acyl carrier protein + Eicosanoyl-ACP (n-C20:0) + CO2 + H2O + 2 Nicotinamide adenine dinucleotide phosphate in the cytosol. Fatty acid biosynthesis (n-C20:0), encoded by TP04_0606-t26_1-p1.
- Eicosanoyl-ACP (n-C20:0) + 3 H+ + Malonyl-[acyl-carrier protein] + 2 Nicotinamide adenine dinucleotide phosphate - reduced → Acyl carrier protein + Docosanoyl-ACP (n-C22:0) + CO2 + H2O + 2 Nicotinamide adenine dinucleotide phosphate in the cytosol. Fatty acid biosynthesis (n-C22:0), encoded by TP04_0606-t26_1-p1.
- Docosanoyl-ACP (n-C22:0) + 3 H+ + Malonyl-[acyl-carrier protein] + 2 Nicotinamide adenine dinucleotide phosphate - reduced → Acyl carrier protein + CO2 + H2O + Tetracosanoyl-ACP (n-C24:0) + 2 Nicotinamide adenine dinucleotide phosphate in the cytosol. Fatty acid biosynthesis (n-C24:0), encoded by TP04_0606-t26_1-p1.
- Eicosanoyl-ACP (n-C20:0) + 2 H+ + Malonyl-[acyl-carrier protein] + Nicotinamide adenine dinucleotide phosphate - reduced → Acyl carrier protein + Dosa-11-enoyl-ACP (n-C20:1) + CO2 + H2O + Nicotinamide adenine dinucleotide phosphate in the cytosol. Fatty acid biosynthesis (n-C22:1), encoded by TP04_0606-t26_1-p1.
- 2 H+ + Malonyl-[acyl-carrier protein] + Nicotinamide adenine dinucleotide phosphate - reduced + Octadecanoyl-ACP (n-C18:0ACP) → Acyl carrier protein + Cis-eicosa-11-enoyl-[acyl-carrier protein] (n-C20:1) + CO2 + H2O + Nicotinamide adenine dinucleotide phosphate in the cytosol. Fatty acid biosynthesis (n-C20:1), encoded by TP04_0606-t26_1-p1.
- H+ + Malonyl-[acyl-carrier protein] + Palmitoyl-ACP (n-C16:0ACP) → Acyl carrier protein + CO2 + H2O + Octadecynoyl ACP n C182ACP in the cytosol. Fatty acid biosynthesis (n-C18:2), encoded by TP04_0606-t26_1-p1.
- 2 H+ + Malonyl-[acyl-carrier protein] + Myristoyl-ACP (n-C14:0ACP) + Nicotinamide adenine dinucleotide phosphate - reduced → Acyl carrier protein + CO2 + H2O + Cis-hexadec-9-enoyl-[acyl-carrier protein] (n-C16:1) + Nicotinamide adenine dinucleotide phosphate in the cytosol. Fatty acid biosynthesis (n-C16:1), encoded by TP04_0606-t26_1-p1.
- 2 H+ + Malonyl-[acyl-carrier protein] + Myristoyl-ACP (n-C14:0ACP) + Nicotinamide adenine dinucleotide phosphate - reduced → R-3-hydroxypalmitoyl-[acyl-carrier protein] + Acyl carrier protein + CO2 + Nicotinamide adenine dinucleotide phosphate in the cytosol. 3-hydroxy-palmetoyl-ACP synthesis, encoded by TP04_0606-t26_1-p1.
- 2-Methylbutanoyl-CoA + 16 H+ + 6 Malonyl CoA C24H33N7O19P3S + 11 Nicotinamide adenine dinucleotide phosphate - reduced → 6 CO2 + 7 Coenzyme A + Fatty acid (Anteiso-C17:1) + 5 H2O + 11 Nicotinamide adenine dinucleotide phosphate in the cytosol. B-ketoacyl synthetase (Anteiso-C17:1) (EC 2.3.1.41), encoded by TP04_0605-t26_1-p1.
- 17 H+ + Isovaleryl-CoA + 6 Malonyl CoA C24H33N7O19P3S + 12 Nicotinamide adenine dinucleotide phosphate - reduced → 6 CO2 + 7 Coenzyme A + Fatty acid (Iso-C17:0) + 5 H2O + 12 Nicotinamide adenine dinucleotide phosphate in the cytosol. B-ketoacyl synthetase (Iso-C17:0) (EC 2.3.1.41), encoded by TP04_0605-t26_1-p1.
- Acetyl-CoA + 23 H+ + 8 Malonyl CoA C24H33N7O19P3S + 16 Nicotinamide adenine dinucleotide phosphate - reduced → 8 CO2 + 9 Coenzyme A + 7 H2O + 16 Nicotinamide adenine dinucleotide phosphate + Octadecanoate (n-C18:0) in the cytosol. B-ketoacyl synthetase (octadecanoate) (EC 2.3.1.41), encoded by TP04_0605-t26_1-p1.
- Acetyl-CoA + 22 H+ + 8 Malonyl CoA C24H33N7O19P3S + 15 Nicotinamide adenine dinucleotide phosphate - reduced → 8 CO2 + 9 Coenzyme A + 7 H2O + 15 Nicotinamide adenine dinucleotide phosphate + Octadecenoate (n-C18:1) in the cytosol. B-ketoacyl synthetase (n-C18:1), encoded by TP04_0605-t26_1-p1.
- 2-Methylbutanoyl-CoA + 14 H+ + 5 Malonyl CoA C24H33N7O19P3S + 10 Nicotinamide adenine dinucleotide phosphate - reduced → 5 CO2 + 6 Coenzyme A + Fatty acid (Anteiso-C15:0) + 4 H2O + 10 Nicotinamide adenine dinucleotide phosphate in the cytosol. B-ketoacyl synthetase (Anteiso-C15:0) (EC 2.3.1.41), encoded by TP04_0605-t26_1-p1.
- H+ + Nicotinamide adenine dinucleotide phosphate - reduced + Trans-Octadec-2-enoyl-CoA → Nicotinamide adenine dinucleotide phosphate + Stearoyl-CoA (n-C18:0CoA) in the cytosol. Trans-2-enoyl-CoA reductase (18:0) (NADPH) (EC 1.3.1.93, 1.3.1.38), encoded by TP03_0656-t26_1-p1.
- 2-Methylbutanoyl-CoA + 17 H+ + 6 Malonyl CoA C24H33N7O19P3S + 12 Nicotinamide adenine dinucleotide phosphate - reduced → 6 CO2 + 7 Coenzyme A + Fatty acid (Anteiso-C17:0) + 5 H2O + 12 Nicotinamide adenine dinucleotide phosphate in the cytosol. B-ketoacyl synthetase (Anteiso-C17:0) (EC 2.3.1.41), encoded by TP04_0605-t26_1-p1.
- 16 H+ + Isovaleryl-CoA + 6 Malonyl CoA C24H33N7O19P3S + 11 Nicotinamide adenine dinucleotide phosphate - reduced → 6 CO2 + 7 Coenzyme A + Fatty acid (Iso-C17:1) + 5 H2O + 11 Nicotinamide adenine dinucleotide phosphate in the cytosol. B-ketoacyl synthetase (Iso-C17:1) (EC 2.3.1.41), encoded by TP04_0605-t26_1-p1.
- ATP + Coenzyme A + Decanoate (n-C10:0) → AMP + Decanoyl-CoA (n-C10:0CoA) + Diphosphate in the cytosol. Butyrate Coenzyme A Ligase, no gene assigned.

Genes: TP04_0605-t26_1-p1, TP04_0606-t26_1-p1, TP03_0656-t26_1-p1

Subsystem: Fatty acid synthesis